One subsystem of model_modified (SysBioChalmers/EnzymeConstrained_humanModels), a genome-scale metabolic model of Homo sapiens: 4 reactions and 3 genes.

- 5alpha-cholesta-7,24-dien-3beta-ol + H+ + NADPH → lathosterol + NADP+ in the cytosol. HMR_1533 (EC 1.3.1.72), encoded by DHCR24. PMID 7946524.
- H+ + lathosterol + NADH + O2 → 2 H2O + NAD+ + provitamin D3 in the cytosol. HMR 1557 (EC 1.14.21.6), encoded by SC5D. PMID 11731337, 7946524.
- H+ + NADPH + provitamin D3 → cholesterol + NADP+ in the cytosol. Cholesterol:NADP+ Delta7-Oxidoreductase (EC 1.3.1.21), encoded by DHCR7. PMID 15670717, 7946524, 9465114.
- H+ + lathosterol + NADPH + O2 → 2 H2O + NADP+ + provitamin D3 in the cytosol. HMR_1558 (EC 1.14.21.6), encoded by SC5D. PMID 11731337, 7946524.

Genes: DHCR24, SC5D, DHCR7

Subsystem: Cholesterol biosynthesis 2